Pyrimidine metabolism in Anaerotignum lactatifermentans (metagenomic species pangenome msp_0242)
Subsystem of Gut microbiome atlas model msp_0242, a genome-scale metabolic model of Anaerotignum lactatifermentans (metagenomic species pangenome msp_0242). It holds 52 reactions.
The model file names no subsystems; reactions are grouped by the subsystem or pathway that their identifiers have in BiGG, VMH, KEGG or MetaCyc, so a group may be only a fragment of its pathway.

reaction | equation | compartment | EC | gene rule | PMID
rxn00362: Cytidine-5'-monophosphate phosphoribo(deoxyribo)hydrolase | H2O + CMP <=> ribose-5-phosphate + Cytosine | cytosol | 3.2.2.10 | - | -
rxn01648: Cytidine:orthophosphate alpha-D-ribosyltransferase | Phosphate + H+ + Cytidine <=> Cytosine + Ribose 1-phosphate | cytosol | 2.4.2.2 | - | -
rxn01366: Uridine:orthophosphate ribosyltransferase | Phosphate + H+ + Uridine <=> Uracil + Ribose 1-phosphate | cytosol | 2.4.2.2, 2.4.2.3 | - | -
rxn00711: UMP:pyrophosphate phosphoribosyltransferase | Uracil + PRPP => PPi + UMP | cytosol | 2.4.2.9 | - | -
rxn00119: ATP:nucleoside-phosphate phosphotransferase | ATP + UMP <=> ADP + UDP | cytosol | 2.7.4.4, 2.7.4.14, 2.7.4.22, 2.7.4.- | - | -
rxn00708: Uridine 5'-monophosphate phosphohydrolase | H2O + UMP => Phosphate + H+ + Uridine | cytosol | 3.1.3.5, 3.1.3.5 | - | -
rxn00709: ATP:uridine 5'-phosphotransferase | ATP + Uridine => ADP + UMP | cytosol | 2.7.1.48 | - | -
rxn00710: Orotidine-5'-phosphate carboxy-lyase | H+ + Orotidylic acid <=> CO2 + UMP | cytosol | 4.1.1.23 | - | -
rxn00712: UTP:uridine 5'-phosphotransferase | UTP + Uridine => UDP + UMP | cytosol | 2.7.1.48 | - | -
rxn00713: GTP:uridine 5'-phosphotransferase | GTP + Uridine => GDP + UMP | cytosol | 2.7.1.48 | - | -
rxn00715: ITP:uridine 5'-phosphotransferase | ITP + Uridine => IDP + UMP | cytosol | 2.7.1.48 | - | -
rxn01370: dGTP:uridine 5'-phosphotransferase | dGTP + Uridine => UMP + dGDP | cytosol | 2.7.1.48 | - | -
rxn01679: dUTP:uridine 5'-phosphotransferase | Uridine + dUTP => UMP + dUDP | cytosol | 2.7.1.48 | - | -
rxn01517: ATP:dTMP phosphotransferase | ATP + dUMP <=> ADP + dUDP | cytosol | 2.7.4.4, 2.7.4.9 | - | -
rxn00719: 5,6-Dihydrouracil:NAD+ oxidoreductase | NADH + H+ + Uracil => NAD + Hydrouracil | cytosol | 1.3.1.1 | - | -
rxn01626: 5,6-Dihydrouracil amidohydrolase | H2O + Hydrouracil => H+ + 3-Ureidopropanoate | cytosol | 3.5.2.2 | - | -
rxn00654: N-Carbamoyl-beta-alanine amidohydrolase | H2O + 2 H+ + 3-Ureidopropanoate => CO2 + NH3 + beta-Alanine | cytosol | 3.5.1.6 | - | -
rxn01799: deoxyuridine:orthophosphate 2-deoxy-D-ribosyltransferase | Phosphate + H+ + Deoxyuridine <=> Uracil + deoxyribose-1-phosphate | cytosol | 2.4.2.1, 2.4.2.4, 2.4.2.23, 2.4.2.2 | - | -
rxn01146: Thymidine:orthophosphate deoxyribosyltransferase | Phosphate + H+ + Thymidine <=> Thymine + deoxyribose-1-phosphate | cytosol | 2.4.2.4 | - | -
rxn01027: 5,6-Dihydrothymine:NAD+ oxidoreductase | NADH + H+ + Thymine => NAD + Dihydrothymine | cytosol | 1.3.1.1 | - | -
rxn02190: 5,6-Dihydrothymine amidohydrolase | H2O + Dihydrothymine => H+ + 3-Ureidoisobutyrate | cytosol | 3.5.2.2 | - | -
rxn03188: 3-Ureidoisobutyrate amidohydrolase | H2O + 2 H+ + 3-Ureidoisobutyrate => CO2 + NH3 + 3-Aminoisobutanoate | cytosol | 3.5.1.6 | - | -
rxn06247: Nucleoside:purine(pyrimidine) deoxy-D-ribosyltransferase | Thymidine + Base <=> Thymine + 2-Deoxy-D-ribosyl-base | cytosol | 2.4.2.6 | - | -
rxn00363: Cytidine-5'-monophosphate phosphohydrolase | H2O + CMP => Phosphate + H+ + Cytidine | cytosol | 3.1.3.5, 3.1.3.5 | - | -
rxn00365: ATP:cytidine 5'-phosphotransferase | ATP + Cytidine => ADP + CMP | cytosol | 2.7.1.48 | - | -
rxn00368: UTP:cytidine 5'-phosphotransferase | UTP + Cytidine => UDP + CMP | cytosol | 2.7.1.48 | - | -
rxn00369: GTP:cytidine 5'-phosphotransferase | GTP + Cytidine => GDP + CMP | cytosol | 2.7.1.48 | - | -
rxn00707: ITP:cytidine 5'-phosphotransferase | ITP + Cytidine => CMP + IDP | cytosol | 2.7.1.48 | - | -
rxn01368: Cytidine aminohydrolase | H2O + H+ + Cytidine => NH3 + Uridine | cytosol | 3.5.4.5 | - | -
rxn01510: dGTP:cytidine 5'-phosphotransferase | dGTP + Cytidine => CMP + dGDP | cytosol | 2.7.1.48 | - | -
rxn01706: dUTP:cytidine 5'-phosphotransferase | dUTP + Cytidine => CMP + dUDP | cytosol | 2.7.1.48 | - | -
rxn00364: ATP:CMP phosphotransferase | ATP + CMP <=> ADP + CDP | cytosol | 2.7.4.14 | - | -
rxn00414: Carbon-dioxide:L-glutamine amido-ligase (ADP-forming, | H2O + 2 ATP + L-Glutamine + H2CO3 => 2 ADP + Phosphate + L-Glutamate + H+ + Carbamoylphosphate | cytosol | 6.3.5.5 | - | -
rxn01018: Carbamoyl-phosphate:L-aspartate carbamoyltransferase | L-Aspartate + Carbamoylphosphate => Phosphate + 2 H+ + N-Carbamoyl-L-aspartate | cytosol | 2.1.3.2 | - | -
rxn01465: (S)-Dihydroorotate amidohydrolase | H2O + S-Dihydroorotate <=> H+ + N-Carbamoyl-L-aspartate | cytosol | 3.5.2.3 | - | -
rxn00714: P1,P4-Bis(5'-nucleosyl)-tetraphosphate nucleotidohydrolase | H2O + UppppU => UTP + UMP | cytosol | 3.6.1.17 | - | -
rxn00410: UTP:ammonia ligase(ADP-forming) | ATP + NH3 + UTP <=> ADP + Phosphate + CTP + 2 H+ | cytosol | 6.3.4.2 | - | -
rxn00412: UTP:ammonia ligase(ADP-forming) | H2O + ATP + L-Glutamine + UTP => ADP + Phosphate + L-Glutamate + CTP + 2 H+ | cytosol | 6.3.4.2 | - | -
rxn05236: Ribonucleotide reductase: UTP | UTP + trdrd => H2O + dUTP + trdox | cytosol | 1.17.4.2 | - | -
rxn01519: dUTP nucleotidohydrolase | H2O + dUTP => PPi + dUMP | cytosol | 3.6.1.19, 3.6.1.23 | - | -
rxn01521: 5'-nucleotidase (dUMP) | H2O + dUMP => Phosphate + H+ + Deoxyuridine | cytosol | 3.1.3.5, 3.1.3.5 | - | -
rxn01518: ATP:deoxyuridine 5'-phosphotransferase | ATP + Deoxyuridine => ADP + dUMP | cytosol | 2.7.1.21 | - | -
rxn01361: (S)-Dihydroorotate:(acceptor) oxidoreductase | NADH + H+ + Orotate => NAD + S-Dihydroorotate | cytosol | 1.3.1.14, 1.3.99.11, 1.3.3.2 | - | -
rxn01362: Orotidine-5'-phosphate:pyrophosphate phosphoribosyltransferase | PRPP + Orotate => PPi + Orotidylic acid | cytosol | 2.4.2.10 | - | -
rxn01513: ATP:dTMP phosphotransferase | ATP + dTMP <=> ADP + dTDP | cytosol | 2.7.4.12, 2.7.4.9 | - | -
rxn01800: Deoxycytidine aminohydrolase | H2O + H+ + Deoxycytidine => NH3 + Deoxyuridine | cytosol | 3.5.4.14, 3.5.4.5 | - | -
rxn02375: ATP:pseudouridine 5'-phosphotransferase | ATP + Pseudouridine => ADP + Pseudouridine 5'-phosphate | cytosol | 2.7.1.83 | - | -
rxn02522: 2',3'-Cyclic UMP 3'-nucleotidohydrolase | H2O + 2',3'-Cyclic UMP => 3'-UMP | cytosol | 3.1.4.16 | - | -
rxn01367: Uridine 3'-monophosphate phosphohydrolase | H2O + 3'-UMP => Phosphate + H+ + Uridine | cytosol | 3.1.3.6 | - | -
rxn02762: 2',3'-Cyclic CMP 3'-nucleotidohydrolase | H2O + 2',3'-Cyclic CMP => 3'-CMP | cytosol | 3.1.4.16 | - | -
rxn01704: Cytidine 3'-phosphate phosphohydrolase | H2O + 3'-CMP => Phosphate + H+ + Cytidine | cytosol | 3.1.3.6 | - | -
rxn05289: TRDR | NADP + trdrd => NADPH + H+ + trdox | cytosol | 1.6.4.5, 1.8.1.9 | - | -